Tyrosine, Tryptophan, and Phenylalanine Metabolism in Escherichia coli str. K-12 substr. MG1655
Subsystem of m9-EX_fru_e:10.0Context_Model (extrevaro/e-merlin), a genome-scale metabolic model of Escherichia coli str. K-12 substr. MG1655. It holds 20 reactions and 23 genes.
The model file names no subsystems; reactions are grouped by the subsystem or pathway that their identifiers have in BiGG, VMH, KEGG or MetaCyc, so a group may be only a fragment of its pathway.

reaction | equation | compartment | EC | gene rule | PMID
DDPA: 3-deoxy-D-arabino-heptulosonate 7-phosphate synthetase | D-Erythrose 4-phosphate + H2O + Phosphoenolpyruvate → 2-Dehydro-3-deoxy-D-arabino-heptonate 7-phosphate + Phosphate | cytosol | 2.5.1.54 | aroG [b0754] or aroH [b1704] or aroF [b2601] | -
DHQS: 3-dehydroquinate synthase | 2-Dehydro-3-deoxy-D-arabino-heptonate 7-phosphate → 3-Dehydroquinate + Phosphate | cytosol | 4.2.3.4 | aroB [b3389] | -
DHQTi: 3-dehydroquinate dehydratase, irreversible | 3-Dehydroquinate → 3-Dehydroshikimate + H2O | cytosol | 4.2.1.10 | aroD [b1693] | -
SHK3Dr: Shikimate dehydrogenase | 3-Dehydroshikimate + H+ + Nicotinamide adenine dinucleotide phosphate - reduced ⇌ Nicotinamide adenine dinucleotide phosphate + Shikimate | cytosol | 1.1.1.25, 1.1.1.282 | ydiB [b1692] or aroE [b3281] | -
SHKK: Shikimate kinase | ATP C10H12N5O13P3 + Shikimate → ADP C10H12N5O10P2 + H+ + Shikimate 5-phosphate | cytosol | 2.7.1.71 | aroL [b0388] or aroK [b3390] | -
PSCVT: 3-phosphoshikimate 1-carboxyvinyltransferase | Phosphoenolpyruvate + Shikimate 5-phosphate ⇌ 5-O-(1-Carboxyvinyl)-3-phosphoshikimate + Phosphate | cytosol | 2.5.1.19 | aroA [b0908] | -
CHORS: Chorismate synthase | 5-O-(1-Carboxyvinyl)-3-phosphoshikimate → Chorismate + Phosphate | cytosol | 4.2.3.5 | aroC [b2329] | -
ANS: Anthranilate synthase | Chorismate + L-Glutamine → Anthranilate + L-Glutamate + H+ + Pyruvate | cytosol | 4.1.3.27 | trpD [b1263] and trpE [b1264] | -
ANPRT: Anthranilate phosphoribosyltransferase | Anthranilate + 5-Phospho-alpha-D-ribose 1-diphosphate → Diphosphate + N-(5-Phospho-D-ribosyl)anthranilate | cytosol | 2.4.2.18 | trpD [b1263] | -
PRAIi: Phosphoribosylanthranilate isomerase (irreversible) | N-(5-Phospho-D-ribosyl)anthranilate → 1-(2-Carboxyphenylamino)-1-deoxy-D-ribulose 5-phosphate | cytosol | 5.3.1.24 | trpC [b1262] | -
IGPS: Indole-3-glycerol-phosphate synthase | 1-(2-Carboxyphenylamino)-1-deoxy-D-ribulose 5-phosphate + H+ → C'-(3-Indolyl)-glycerol 3-phosphate + CO2 + H2O | cytosol | 4.1.1.48 | trpC [b1262] | -
TRPS3: Tryptophan synthase (indoleglycerol phosphate) | C'-(3-Indolyl)-glycerol 3-phosphate → Glyceraldehyde 3-phosphate + Indole | cytosol | 4.1.2.8, 4.2.1.20 | trpA [b1260] and trpB [b1261] | -
TRPAS2: Tryptophanase (L-tryptophan) | H2O + L-Tryptophan ⇌ Ammonium + Indole + Pyruvate | cytosol | 4.1.99.1 | tnaA [b3708] | -
PHETA1: Phenylalanine transaminase | 2-Oxoglutarate + L-Phenylalanine ⇌ L-Glutamate + Phenylpyruvate | cytosol | 2.6.1.1, 2.6.1.5, 2.6.1.57 | aspC [b0928] or ilvE [b3770] or tyrB [b4054] | -
TYRTA: Tyrosine transaminase | 2-Oxoglutarate + L-Tyrosine ⇌ 3-(4-Hydroxyphenyl)pyruvate + L-Glutamate | cytosol | 2.6.1.1, 2.6.1.5, 2.6.1.57 | aspC [b0928] or tyrB [b4054] | -
CHORM: Chorismate mutase | Chorismate → Prephenate | cytosol | 5.4.99.5 | pheA [b2599] or tyrA [b2600] | -
PPND: Prephenate dehydrogenase | Nicotinamide adenine dinucleotide + Prephenate → 3-(4-Hydroxyphenyl)pyruvate + CO2 + Nicotinamide adenine dinucleotide - reduced | cytosol | 1.3.1.12 | tyrA [b2600] | -
PPNDH: Prephenate dehydratase | H+ + Prephenate → CO2 + H2O + Phenylpyruvate | cytosol | 4.2.1.51, 4.2.1.91 | pheA [b2599] | -
QUINDH: Quinate dehydrogenase | Nicotinamide adenine dinucleotide + Quinate ⇌ 3-Dehydroquinate + 2 H+ + Nicotinamide adenine dinucleotide - reduced | cytosol | 1.1.1.24, 1.1.1.282 | ydiB [b1692] | -
TYRPpp: Phospho-L-tyrosine phosphatase (periplasmic) | H2O + Phosphotyrosine → L-Tyrosine + Phosphate | periplasm | - | aphA [b4055] | -